AGORA2 Edwardsiella tarda ATCC 23685: Pentose and glucuronate interconversions
Organism: Edwardsiella tarda ATCC 23685
10 reactions and 9 genes.

1. arabinose-5-phosphate isomerase (A5PISO), EC 5.3.1.13
   D-ribulose 5-phosphate(2-) <-> D-Arabinose 5-phosphate  (cytosol)
   Genes: 500638.3.peg.410

2. altronate hydrolase (ALTRH), EC 4.2.1.7
   D-Altronate -> 2-Dehydro-3-deoxy-D-gluconate + Water  (cytosol)
   Genes: 500638.3.peg.316

3. 2-dehydro-3-deoxygluconokinase (DDGLK), EC 2.7.1.178, 2.7.1.45
   2-Dehydro-3-deoxy-D-gluconate + ATP -> 2-Dehydro-3-deoxy-D-gluconate 6-phosphate + ADP + proton  (cytosol)
   Genes: 500638.3.peg.3197

4. glucuronate isomerase (D-glucuronate) (GUI1), EC 5.3.1.12
   D-glucuronate <-> D-Fructuronate  (cytosol)
   Genes: 500638.3.peg.314

5. Mannonate oxidoreductase (MANAO), EC 1.1.1.57
   D-Mannonate + Nicotinamide adenine dinucleotide <-> D-Fructuronate + proton + Nicotinamide adenine dinucleotide - reduced  (cytosol)
   Genes: 500638.3.peg.1426

6. glucuronate isomerase (D-galacturonate) (GUI2), EC 5.3.1.12
   D-Galacturonate <-> D-Tagaturonate  (cytosol)
   Genes: 500638.3.peg.314

7. tagaturonate reductase (TAGURr), EC 1.1.1.58
   D-Altronate + Nicotinamide adenine dinucleotide <-> proton + Nicotinamide adenine dinucleotide - reduced + D-Tagaturonate  (cytosol)
   Genes: 500638.3.peg.315

8. D-mannonate hydrolyase (MNNH), EC 4.2.1.8
   D-Mannonate -> 2-Dehydro-3-deoxy-D-gluconate + Water  (cytosol)
   Genes: 500638.3.peg.1425

9. L-ribulose-5-phosphate 3-epimerase (RB5PE), EC 5.1.3.22, 5.-.-.-
   L-Ribulose 5-phosphate <-> L-Xylulose 5-phosphate  (cytosol)
   Genes: 500638.3.3090_38.peg

10. UDPglucoseNAD+ oxidoreductase (UDPGDr), EC 1.1.1.22
   Water + 2 Nicotinamide adenine dinucleotide + UDPglucose <-> 3 proton + 2 Nicotinamide adenine dinucleotide - reduced + UDP-D-glucuronate  (cytosol)
   Genes: 500638.3.peg.2183

Genes: 500638.3.peg.410, 500638.3.peg.316, 500638.3.peg.3197, 500638.3.peg.314, 500638.3.peg.1426, 500638.3.peg.1425, 500638.3.3090_38.peg, 500638.3.peg.315, 500638.3.peg.2183